Organism: Escherichia coli
Category: Metabolic

Description
Phospholipids are membrane components in E. coli. The major phospholipids of E. coli are phosphatidylethanolamine, phosphatidylglycerol, and cardiolipin. All phospholipids contain sn-glycerol-3-phosphate esterified with fatty acids at the sn-1 and sn-2 positions. The reaction starts from a glycerone phosphate (dihydroxyacetone phosphate) produced in glycolysis. The glycerone phosphate is transformed into an sn-glycerol 3-phosphate (glycerol 3 phosphate) by NADPH-driven glycerol-3-phosphate dehydrogenase. sn-Glycerol 3-phosphate is transformed to a 1-acyl-sn-glycerol 3-phosphate (lysophosphatidic acid). This can be achieved by an sn-glycerol-3-phosphate acyltransferase that interacts either with a long-chain acyl-CoA or with an acyl-[acp]. The 1-acyl-sn-glycerol 3-phosphate is transformed into a 1,2-diacyl-sn-glycerol 3-phosphate (phosphatidic acid) through a 1-acylglycerol-3-phosphate O-acyltransferase. This compound is then converted into a CPD-diacylglycerol through a CTP phosphatidate cytididyltransferase. CPD-diacylglycerol can be transformed either into an L-1-phosphatidylserine or an L-1-phosphatidylglycerol-phosphate through a phosphatidylserine synthase or a phosphatidylglycerophosphate synthase, respectively. The L-1-phosphatidylserine transforms into L-1-phosphatidylethanolamine through a phosphatidylserine decarboxylase. On the other hand, L-1-phosphatidylglycerol-phosphate gets transformed into an L-1-phosphatidyl-glycerol through a phosphatidylglycerophosphatase. These 2 products combine to produce a cardiolipin and an ethanolamine. The L-1 phosphatidyl-glycerol can also interact with cardiolipin synthase resulting in a glycerol and a cardiolipin.

References
PMID 26443744

Pathway: Cardiolipin Biosynthesis CL(14:0/18:4(6Z,9Z,12Z,15Z)/18:2(9Z,12Z)/18:4(6Z,9Z,12Z,15Z)) (PW765705)